# De Novo Triacylglycerol Biosynthesis TG(18:1(9Z)/20:0/20:5(5Z,8Z,11Z,14Z,17Z)) (SMP0090505, PW091525)

Organism: Rattus norvegicus
Category: Metabolic

## Summary
A triglyceride (TG, triacylglycerol, TAG, or triacylglyceride) is an ester derived from glycerol and three fatty acids. Triglycerides are the main constituents of body fat in humans and other animals, as well as vegetable fat. They are also present in the blood to enable the bidirectional transference of adipose fat and blood glucose from the liver, and are a major component of human skin oils (Wikipedia). De novo biosynthesis of triglycerides is also known as the phosphatidic acid pathway, and it is mainly associated with the liver and adipose tissue. All membrane-localized enzymes are coloured dark green in the image. First, dihydroxyacetone phosphate (or glycerone phosphate) from glycolysis is used by the cytosolic enzyme glycerol-3-phosphate dehydrogenase [NAD(+)] to synthesize sn-glycerol 3-phosphate. Second, the mitochondrial outer membrane enzyme glycerol-3-phosphate acyltransferase esterifies an acyl-group to the sn-1 position of sn-glycerol 3-phosphate to form 1-acyl-sn-glycerol 3-phosphate (lysophosphatidic acid or LPA). The next three steps are localized to the endoplasmic reticulum membrane. The enzyme 1-acyl-sn-glycerol-3-phosphate acyltransferase converts LPA into phosphatidic acid (1,2-diacyl-sn-glycerol 3-phosphate) by esterifying an acyl-group to the sn-2 position of the glycerol backbone. Next, magnesium-dependent phosphatidate phosphatase catalyzes the conversion of phosphatidic acid into diacylglycerol. Last, the enzyme diacylglycerol O-acyltransferase synthesizes triacylglycerol from diacylglycerol and a fatty acyl-CoA.

## Reactions
1. NADH + Dihydroxyacetone phosphate + Hydrogen Ion => NAD + Glycerol 3-phosphate; enzyme: Glycerol-3-phosphate dehydrogenase [NAD(+)], cytoplasmic (Gpd1l)
2. Oleoyl-CoA + Glycerol 3-phosphate => Coenzyme A + LPA(18:1(9Z)/0:0); enzyme: Glycerol-3-phosphate acyltransferase 2, mitochondrial (Gpat2)
3. Transport: LPA(18:1(9Z)/0:0) [Mitochondrial Outer Membrane] => LPA(18:1(9Z)/0:0) [Endoplasmic Reticulum Membrane]
4. Eicosanoyl-CoA + LPA(18:1(9Z)/0:0) => Coenzyme A + PA(18:1(9Z)/20:0); enzyme: 1-acylglycerol-3-phosphate O-acyltransferase 1
5. Water + PA(18:1(9Z)/20:0) => DG(18:1(9Z)/20:0/0:0) + Phosphate; enzyme: Lipin 2
6. Eicosapentaenoyl-CoA + DG(18:1(9Z)/20:0/0:0) => Coenzyme A + TG(18:1(9Z)/20:0/20:5(5Z,8Z,11Z,14Z,17Z)); enzyme: Diacylglycerol O-acyltransferase (Dgat1)

## Linked pathways
Glycolysis via Dihydroxyacetone phosphate

## Proteins
Glycerol-3-phosphate dehydrogenase [NAD(+)] (Gpd1l, D3ZAP9); Glycerol-3-phosphate acyltransferase 2, mitochondrial (Gpat2, D3ZI76); 1-acylglycerol-3-phosphate O-acyltransferase 1; Lipin 2; Diacylglycerol O-acyltransferase 1 (Dgat1, Q9ERM3)

## Metabolites
Coenzyme A; DG(18:1(9Z)/20:0/0:0); Dihydroxyacetone phosphate; Eicosanoyl-CoA; Eicosapentaenoyl-CoA; Glycerol 3-phosphate; Hydrogen Ion; LPA(18:1(9Z)/0:0); NAD; NADH; Oleoyl-CoA; PA(18:1(9Z)/20:0); Phosphate; TG(18:1(9Z)/20:0/20:5(5Z,8Z,11Z,14Z,17Z)); Water